AGORA 1.03 Neisseria macacae ATCC 33926: Starch and sucrose metabolism
Organism: Neisseria macacae ATCC 33926
6 reactions and 3 genes.

- H2O + Sucrose 6-phosphate → D-Fructose + D-Glucose 6-phosphate in the cytosol. beta-fructofuranosidase (EC 3.2.1.26), no gene assigned.
- ADP alpha-D-glucoside(2-) → ADP + Glycogen + H+ in the cytosol. glycogen synthase (ADPGlc) (EC 2.4.1.21), encoded by g.28897.CDS.901.
- Glycogen + phosphate → D-Glucose 1-phosphate in the cytosol. glycogen phosphorylase, encoded by g.28897.CDS.1369.
- H2O + Maltose 6-phosphate → D-Glucose 6-phosphate + D-glucose in the cytosol. maltose-6-phosphate hydrolase, no gene assigned.
- Maltose + phosphate ⇌ beta D-Glucose 1-phosphate + D-glucose in the cytosol. Maltose phosphorylase, encoded by g.28897.CDS.2305 and g.28897.CDS.2305.
- phosphate + Trehalose ⇌ beta D-Glucose 1-phosphate + D-glucose in the cytosol. alpha,alpha-Trehalose:orthophosphate beta-D-glucosyltransferase, encoded by g.28897.CDS.2305 and g.28897.CDS.2305.